Pathway: Chloroalkane and chloroalkene degradation - Corynebacterium glutamicum SCgG2
KEGG pathway cgg00625
Organism: Corynebacterium glutamicum SCgG2 (Prokaryotes > Bacteria > Actinomycetota > Corynebacterium)
Projected from a reference pathway through KEGG orthologs, so not all of it need apply to this organism.
Class: Metabolism > Xenobiotics biodegradation and metabolism

## Reactions
- Chloroacetaldehyde => Chloroacetic acid. Chloroacetaldehyde + NAD+ + H2O <=> Chloroacetic acid + NADH + H+ (R05286, EC 1.2.1.3). Catalysed by aldehyde dehydrogenase (NAD+): C629_11910, C629_13120, C629_03350, C629_00790, C629_00820.
- trans-3-Chloro-2-propene-1-ol => trans-3-Chloroallyl aldehyde. trans-3-Chloro-2-propene-1-ol + NAD+ <=> trans-3-Chloroallyl aldehyde + NADH + H+ (R05233, EC 1.1.1.1). Catalysed by S-(hydroxymethyl)glutathione dehydrogenase / alcohol dehydrogenase: C629_00825; alcohol dehydrogenase, propanol-preferring: C629_13735.
- trans-3-Chloroallyl aldehyde => trans-3-Chloroacrylic acid. trans-3-Chloroallyl aldehyde + H2O <=> trans-3-Chloroacrylic acid + 2 H+ (R05237, EC 1.2.1.3). Catalysed by aldehyde dehydrogenase (NAD+): C629_11910, C629_13120, C629_03350, C629_00790, C629_00820.
- cis-3-Chloro-2-propene-1-ol => cis-3-Chloroallyl aldehyde. cis-3-Chloro-2-propene-1-ol + NAD+ <=> cis-3-Chloroallyl aldehyde + NADH + H+ (R05234, EC 1.1.1.1). Catalysed by S-(hydroxymethyl)glutathione dehydrogenase / alcohol dehydrogenase: C629_00825; alcohol dehydrogenase, propanol-preferring: C629_13735.
- cis-3-Chloroallyl aldehyde => cis-3-Chloroacrylic acid. cis-3-Chloroallyl aldehyde + H2O <=> cis-3-Chloroacrylic acid + 2 H+ (R05238, EC 1.2.1.3). Catalysed by aldehyde dehydrogenase (NAD+): C629_11910, C629_13120, C629_03350, C629_00790, C629_00820.
